FNED7-bin-3_model_KBase_model (celawson87/reverseEcology): Retinol metabolism
Organism: an organism or community that the file does not name
4 reactions and 5 genes.
The model file names no subsystems; reactions are grouped by the subsystem or pathway that their identifiers have in BiGG, VMH, KEGG or MetaCyc, so a group may be only a fragment of its pathway.

1. Palmitoyl-CoA:retinol O-acyltransferase, EC 2.3.1.76
   Palmitoyl-CoA + Retinol <-> CoA + Retinol palmitate  (cytosol_0)
   Genes: FNED7-bin-3.genome.CDS.3522

2. Acyl-CoA:retinol O-acyltransferase, EC 2.3.1.76
   Retinol + Acyl-CoA <-> CoA + H+ + Retinyl ester  (cytosol_0)
   Genes: FNED7-bin-3.genome.CDS.3522

3. Retinol:NAD+ oxidoreductase, EC 1.1.1.1, 1.1.1.105
   NAD + Retinol <-> NADH + H+ + Retinal  (cytosol_0)
   Genes: FNED7-bin-3.genome.CDS.3735 or FNED7-bin-3.genome.CDS.3696 or FNED7-bin-3.genome.CDS.3746 or FNED7-bin-3.genome.CDS.3911

4. Palmitoyl-CoA:retinol O-acyltransferase, EC 2.3.1.76
   Palmitoyl-CoA + 11-cis-Retinol <-> CoA + 11-cis-Retinyl palmitate  (cytosol_0)
   Genes: FNED7-bin-3.genome.CDS.3522

Genes: FNED7-bin-3.genome.CDS.3522, FNED7-bin-3.genome.CDS.3735, FNED7-bin-3.genome.CDS.3696, FNED7-bin-3.genome.CDS.3746, FNED7-bin-3.genome.CDS.3911